Lactobacillus collinoides strain 237 (Tjmoutinho/Lactobacillus): Fructose and mannose metabolism
Organism: Secundilactobacillus collinoides
5 reactions and 6 genes.
The model file names no subsystems; reactions are grouped by the subsystem or pathway that their identifiers have in BiGG, VMH, KEGG or MetaCyc, so a group may be only a fragment of its pathway.

1. ATP:D-glyceraldehyde 3-phosphotransferase, EC 2.7.1.28
   ATP + D-Glyceraldehyde ⇌ ADP + H+ + Glyceraldehyde3-phosphate  (cytosol)
   Genes: 33960_._6_._peg_._2040 or 33960_._6_._peg_._2879

2. D-Glucitol:NAD+ 2-oxidoreductase, EC 1.1.1.124, 1.1.1.138, 1.1.1.14
   NAD + Sorbitol ⇌ NADH + H+ + D-Fructose  (cytosol)
   Genes: 33960_._6_._peg_._2644

3. ATP:D-fructose 1-phosphotransferase, EC 2.7.1.3
   ATP + D-Fructose ⇌ ADP + H+ + D-fructose-1-phosphate  (cytosol)
   Genes: 33960_._6_._peg_._2401

4. ATP:D-fructose-1-phosphate 6-phosphotransferase, EC 2.7.1.56
   ATP + D-fructose-1-phosphate ⇌ ADP + H+ + D-fructose-1,6-bisphosphate  (cytosol)
   Genes: 33960_._6_._peg_._3645

5. L-Rhamnulose-1-phosphate lactaldehyde-lyase, EC 4.1.2.19
   L-Rhamnulose 1-phosphate ⇌ Glycerone-phosphate + L-Lactaldehyde  (cytosol)
   Genes: 33960_._6_._peg_._684